One subsystem of Path2Models BMID000000140872, a genome-scale metabolic model of Lactobacillus fermentum (strain NBRC 3956 / LMG 18251): 15 reactions and 18 genes.
The model assigns no subsystems; reactions are grouped by the KEGG pathway of their KEGG reaction, so a group may be only a fragment of its pathway. Arrows are two-way because the pipeline did not curate directions.

1. alpha-D-Glucose 6-phosphate ketol-isomerase, EC 5.3.1.9
   beta-D-fructofuranose 6-phosphate(2-) ⇌ alpha-D-glucose 6-phosphate(2-)  (intracellular)
   Genes: LAF_1686 or MetaCyc_GJ2S_433_MONOMER or MetaCyc_GJ2S_1755_MONOMER

2. alpha-D-Glucose 1-phosphate 1,6-phosphomutase, EC 5.4.2.10, 5.4.2.2, 5.4.2.5, 5.4.2.6, 5.4.2.8
   alpha-D-glucose 6-phosphate(2-) ⇌ alpha-D-glucose 1-phosphate(2-)  (intracellular)
   Genes: LAF_0350 or MetaCyc_GJ2S_370_MONOMER

3. UTP:alpha-D-glucose-1-phosphate uridylyltransferase, EC 2.7.7.9
   H(+) + diphosphate(3-) + UDP-D-glucose(2-) ⇌ H(+) + UTP (3-) + alpha-D-glucose 1-phosphate(2-)  (intracellular)
   Genes: LAF_0340 or MetaCyc_GJ2S_360_MONOMER

4. ATP:alpha-D-glucose 6-phosphotransferase, EC 2.7.1.1, 2.7.1.2
   H(+) + alpha-D-glucose 6-phosphate(2-) + ADP ⇌ ATP + alpha-D-glucose  (intracellular)
   Genes: LAF_1279

5. sucrose alpha-glucohydrolase, EC 3.2.1.20, 3.2.1.21, 3.2.1.22, 3.2.1.26, 3.2.1.48
   sucrose + H2O ⇌ beta-D-fructofuranose + alpha-D-glucose  (intracellular)
   Genes: LAF_1580

6. 1,4-alpha-D-Glucan glucohydrolase, EC 3.2.1.10, 3.2.1.3
   starch + H2O ⇌ starch + alpha-D-glucose  (intracellular)
   Genes: LAF_0739

7. Isomaltose 6-alpha-D-glucanohydrolase, EC 3.2.1.10, 3.2.1.21
   H2O + isomaltose ⇌ D-glucopyranose + alpha-D-glucose  (intracellular)
   Genes: LAF_0739

8. alpha-D-Glucose 6-phosphate phosphohydrolase, EC 3.1.3.9
   H2O + alpha-D-glucose 6-phosphate(2-) ⇌ phosphate + alpha-D-glucose  (intracellular)
   Genes: LAF_1279

9. Maltose:phosphate 1-beta-D-glucosyltransferase, EC 2.4.1.8
   maltose + phosphate ⇌ D-glucopyranose + beta-D-glucose 1-phosphate(2-)  (intracellular)
   Genes: LAF_0025

10. beta-D-Glucose 1-phosphate 1,6-phosphomutase, EC 5.4.2.6
   beta-D-glucose 1-phosphate(2-) ⇌ beta-D-glucose 6-phosphate(2-)  (intracellular)
   Genes: LAF_0026 or MetaCyc_GJ2S_27_MONOMER

11. ATP:D-fructose 6-phosphotransferase, EC 2.7.1.1, 2.7.1.4
   H(+) + ADP + beta-D-fructofuranose 6-phosphate(2-) ⇌ beta-D-fructofuranose + ATP  (intracellular)
   Genes: LAF_1685 or MetaCyc_GJ2S_1754_MONOMER

12. Sucrose 6-phosphate fructohydrolase, EC 3.2.1.26, 3.2.1.-
   H2O + Sucrose 6-phosphate ⇌ beta-D-fructofuranose + alpha-D-glucose 6-phosphate(2-)  (intracellular)
   Genes: LAF_1580

13. protein-Npi-phospho-L-histidine:sugar phosphotransferase, EC 2.7.1.69
   2 H(+) + Sucrose 6-phosphate + Protein histidine ⇌ sucrose + Protein N(pi)-phospho-L-histidine  (intracellular)
   Genes: LAF_1578

14. sucrose-6F-phosphate phosphohydrolase, EC 3.1.3.24
   sucrose + phosphate ⇌ sucrose 6(F)-phosphate(2-) + H2O  (intracellular)
   Genes: MetaCyc_GJ2S_1649_MONOMER

15. D-xylose xylohydrolase, EC 3.2.1.37
   H2O + 1,4-beta-D-Xylan ⇌ D-xylose + 1,4-beta-D-Xylan  (intracellular)
   Genes: LAF_0405

Genes: LAF_1686, MetaCyc_GJ2S_433_MONOMER, MetaCyc_GJ2S_1755_MONOMER, LAF_0350, MetaCyc_GJ2S_370_MONOMER, LAF_1279, LAF_0340, MetaCyc_GJ2S_360_MONOMER, LAF_1685, MetaCyc_GJ2S_1754_MONOMER, LAF_0405, LAF_1580, LAF_1578, LAF_0026, MetaCyc_GJ2S_27_MONOMER, LAF_0025, LAF_0739, MetaCyc_GJ2S_1649_MONOMER

Subsystem: Starch and sucrose metabolism